Biotin metabolism in Bacillus cereus BDRD ST196
Subsystem of AGORA2 Bacillus cereus BDRD ST196, a genome-scale metabolic model of Bacillus cereus BDRD ST196, version 2.01. It holds 20 reactions and 16 genes.

reaction | equation | compartment | EC | gene rule | PMID
8-amino-7-oxononanoate synthase | L-alanine + H+ + Pimeloyl-CoA <-> 8-Amino-7-oxononanoate + CO2 + CoA | cytosol | 2.3.1.47 | - | -
adenosylmethionine-8-amino-7-oxononanoate transaminase | 8-Amino-7-oxononanoate + S-Adenosyl-L-methionine <-> S-Adenosyl-4-methylthio-2-oxobutanoate + 7,8-Diaminononanoate | cytosol | 2.6.1.62 | 526976.3.104.peg or 526976.3.3906.peg or 526976.3.627.peg | -
dethiobiotin synthase | ATP + CO2 + 7,8-Diaminononanoate -> ADP + Dethiobiotin + 3 H+ + phosphate | cytosol | 6.3.3.3 | 526976.3.628.peg | -
Biotin synthase | S-Adenosyl-L-methionine + Dethiobiotin + Sulfur -> Biotin + 5-Deoxyadenosine + H+ + L-methionine | cytosol | 2.8.1.6 | 526976.3.632.peg | -
Biotin-amide amidohydrolase | Biotin amide + H2O <-> Biotin + Ammonium | cytosol | - | BCERE0014_RS10185 or WP_002031778.1 or WP_002029601.1 or BCERE0014_RS02110 | -
Biotin-[Acetyl Coenzyme A-Carboxylase] Ligase | ATP + Biotin + H+ -> Biotinyl-5-AMP + Diphosphate | cytosol | 6.2.1.11, 6.3.4.10, 6.3.4.11, 6.3.4.15, 6.3.4.9 | WP_002031975.1 or WP_002032228.1 | -
biotin-[acetyl-CoA-carboxylase] ligase, irreversible | Biotinyl-5-AMP + Diphosphate -> ATP + Biotin + H+ | cytosol | 6.2.1.11, 6.3.4.9, 6.3.4.10, 6.3.4.11, 6.3.4.15 | WP_002032228.1 or WP_002031975.1 | -
Holocarboxylase Synthestase (Biotin Protein Ligase) | Apocarboxylase (Lys residue) + Biotinyl-5-AMP -> AMP + Holocarboxylase (biotin covalent bound to Lys residue of apoC) + H+ | cytosol | - | WP_002032228.1 or WP_002031975.1 | -
biotin-carboxyl-carrier-protein:carbon-dioxide ligase (ADP-forming) | Holocarboxylase (biotin covalent bound to Lys residue of apoC) + ATP + Bicarbonate -> ADP + Carboxybiotin-carboxyl-carrier protein + H+ + phosphate | cytosol | - | (BCERE0014_RS18905 and BCERE0014_RS06970 and BCERE0014_RS18910 and unknown gene) or WP_033708728.1 | -
Biotinidase (Biotin) | Biocytin + H2O -> Biotin + L-lysine | cytosol | 3.5.1.12 | BCERE0014_RS10185 or WP_002031778.1 or WP_002029601.1 or BCERE0014_RS02110 | -
Malonyl-CoA methyltransferase BioC | S-Adenosyl-L-methionine + Malonyl-CoA -> S-Adenosyl-L-homocysteine + Malonyl-CoA methyl ester | cytosol | 2.1.1.197 | - | -
Malonyl-CoA condensation catalyzed by FabH | H+ + Malonyl-[acyl-carrier protein] + Malonyl-CoA methyl ester -> 3-ketoglutaryl-ACP methyl ester + CO2 + CoA | cytosol | - | - | -
3-ketoacyl-ACP-reductase (FabG) | 3-ketoglutaryl-ACP methyl ester + H+ + NADPH -> 3-hydroxyglutaryl-ACP methyl ester + NADP+ | cytosol | - | - | -
3-hydroxyacyl-ACP-dehydratase (FabZ) | 3-hydroxyglutaryl-ACP methyl ester -> Enoylglutaryl-ACP methyl ester + H2O | cytosol | - | - | -
Enoyl-ACP-reductase (FabI) | Enoylglutaryl-ACP methyl ester + H+ + NADPH -> Glutaryl-ACP methyl ester + NADP+ | cytosol | - | - | -
Glutaryl-ACP condensation catalyzed by FabB or FabF | Glutaryl-ACP methyl ester + H+ + Malonyl-[acyl-carrier protein] -> 3-ketopimeloyl-ACP methyl ester + acyl carrier protein + CO2 | cytosol | - | - | -
3-ketoacyl-ACP-reductase (FabG) | 3-ketopimeloyl-ACP methyl ester + H+ + NADPH -> 3-hydroxypimeloyl-ACP methyl ester + NADP+ | cytosol | - | - | -
3-hydroxyacyl-ACP-dehydratase (FabZ) | 3-hydroxypimeloyl-ACP methyl ester -> Enoylpimeloyl-ACP methyl ester + H2O | cytosol | - | - | -
Enoyl-ACP-reductase (FabI) | Enoylpimeloyl-ACP methyl ester + H+ + NADPH -> NADP+ + Pimeloyl-ACP methyl ester | cytosol | - | - | -
Cleavage of ester from pimeloyl-ACP methyl ester (BioH) | H2O + Pimeloyl-ACP methyl ester -> H+ + methanol + Pimeloyl-ACP | cytosol | 3.1.1.85 | 526976.3.630_4.peg | -